A KEGG organism pathway
Organism: Streptococcus equi subsp. equi 4047 (Prokaryotes > Bacteria > Bacilli > Streptococcus)
Genes are placed on KEGG's reference pathway by orthology. The organism may not use every step.

[Reaction sequence 1]
1. ADP => dADP. dADP + Thioredoxin disulfide + H2O <=> Thioredoxin + ADP (R02017, EC 1.17.4.1). Catalysed by ribonucleoside-diphosphate reductase alpha chain: SEQ_0572, SEQ_0887; ribonucleoside-diphosphate reductase beta chain: SEQ_0570, SEQ_0886.
2. dADP <=> dATP. ATP + dADP <=> ADP + dATP (R01137, EC 2.7.4.6). Catalysed by nucleoside-diphosphate kinase: SEQ_1118.
3. New starting compound: GDP => dGDP. dGDP + Thioredoxin disulfide + H2O <=> GDP + Thioredoxin (R02019, EC 1.17.4.1). Catalysed by ribonucleoside-diphosphate reductase alpha chain: SEQ_0572, SEQ_0887; ribonucleoside-diphosphate reductase beta chain: SEQ_0570, SEQ_0886.
4. dGDP <=> dGTP. ATP + dGDP <=> ADP + dGTP (R01857, EC 2.7.4.6). Catalysed by nucleoside-diphosphate kinase: SEQ_1118.
5. New starting compound: CDP => dCDP. dCDP + Thioredoxin disulfide + H2O <=> Thioredoxin + CDP (R02024, EC 1.17.4.1). Catalysed by ribonucleoside-diphosphate reductase alpha chain: SEQ_0572, SEQ_0887; ribonucleoside-diphosphate reductase beta chain: SEQ_0570, SEQ_0886.
6. dCDP <=> dCTP. ATP + dCDP <=> ADP + dCTP (R02326, EC 2.7.4.6). Catalysed by nucleoside-diphosphate kinase: SEQ_1118.
7. New starting compound: UDP <=> dUDP. dUDP + Thioredoxin disulfide + H2O <=> Thioredoxin + UDP (R02018, EC 1.17.4.1). Catalysed by ribonucleoside-diphosphate reductase alpha chain: SEQ_0572, SEQ_0887; ribonucleoside-diphosphate reductase beta chain: SEQ_0570, SEQ_0886.
8. dUDP <=> dUTP. ATP + dUDP <=> ADP + dUTP (R02331, EC 2.7.4.6). Catalysed by nucleoside-diphosphate kinase: SEQ_1118.

[Reaction sequence 2]
1. UDP <=> dUDP. Reaction R02018 (SEQ_0572, SEQ_0887, SEQ_0570, SEQ_0886), as in step 7 of reaction sequence 1.
2. dUDP <=> dUTP. Reaction R02331 (SEQ_1118), as in step 8 of reaction sequence 1.
3. dUTP => dUMP. dUTP + H2O <=> dUMP + Diphosphate (R02100, EC 3.6.1.23). Catalysed by dUTP diphosphatase: SEQ_0295.
4. dUMP => dTMP. dUMP + 5,10-Methylenetetrahydrofolate <=> Dihydrofolate + dTMP (R02101, EC 2.1.1.45). Catalysed by thymidylate synthase: SEQ_1110.
5. dTMP => dTDP. ATP + dTMP <=> ADP + dTDP (R02094, EC 2.7.4.9). Catalysed by dTMP kinase: SEQ_1829.
6. dTDP <=> dTTP. ATP + dTDP <=> ADP + dTTP (R02093, EC 2.7.4.6). Catalysed by nucleoside-diphosphate kinase: SEQ_1118.

[Reaction sequence 3]
1. IMP => Xanthosine 5'-phosphate. IMP + NAD+ + H2O <=> Xanthosine 5'-phosphate + NADH + H+ (R01130, EC 1.1.1.205). Catalysed by IMP dehydrogenase: SEQ_2230.
2. Xanthosine 5'-phosphate => GMP. ATP + Xanthosine 5'-phosphate + Ammonia <=> AMP + Diphosphate + GMP (R01230, EC 6.3.5.2). Catalysed by GMP synthase (glutamine-hydrolysing): SEQ_1182. Alternatively: ATP + Xanthosine 5'-phosphate + L-Glutamine + H2O <=> AMP + Diphosphate + GMP + L-Glutamate (R01231, EC 6.3.5.2). Catalysed by GMP synthase (glutamine-hydrolysing): SEQ_1182.
3. GMP <=> GDP. ATP + GMP <=> ADP + GDP (R00332, EC 2.7.4.8). Catalysed by guanylate kinase: SEQ_1780.
4. GDP <=> GTP. ATP + GDP <=> ADP + GTP (R00330, EC 2.7.4.6). Catalysed by nucleoside-diphosphate kinase: SEQ_1118.

[Reaction sequence 4]
1. UMP <=> UDP. ATP + UMP <=> ADP + UDP (R00158, EC 2.7.4.22). Catalysed by uridylate kinase: SEQ_1643.
2. UDP <=> UTP. ATP + UDP <=> ADP + UTP (R00156, EC 2.7.4.6). Catalysed by nucleoside-diphosphate kinase: SEQ_1118.
3. UTP => CTP. ATP + UTP + Ammonia <=> ADP + Orthophosphate + CTP (R00571, EC 6.3.4.2). Catalysed by CTP synthase: SEQ_1945. Alternatively: ATP + UTP + L-Glutamine + H2O <=> ADP + Orthophosphate + CTP + L-Glutamate (R00573, EC 6.3.4.2). Catalysed by CTP synthase: SEQ_1945.
4. CTP <=> CDP. ATP + CDP <=> ADP + CTP (R00570, EC 2.7.4.6). Catalysed by nucleoside-diphosphate kinase: SEQ_1118.

[Reaction sequence 5]
1. IMP => N6-(1,2-Dicarboxyethyl)-AMP. GTP + IMP + L-Aspartate <=> GDP + Orthophosphate + N6-(1,2-Dicarboxyethyl)-AMP (R01135, EC 6.3.4.4). Catalysed by adenylosuccinate synthase: SEQ_2113.
2. N6-(1,2-Dicarboxyethyl)-AMP => AMP. N6-(1,2-Dicarboxyethyl)-AMP <=> Fumarate + AMP (R01083, EC 4.3.2.2). Catalysed by adenylosuccinate lyase: SEQ_0037.
3. AMP <=> ADP. ATP + AMP <=> 2 ADP (R00127, EC 2.7.4.3). Catalysed by adenylate kinase: SEQ_0076.
4. ADP <=> ATP. ATP + NDP <=> ADP + Nucleoside triphosphate (R00331, EC 2.7.4.6). Catalysed by nucleoside-diphosphate kinase: SEQ_1118.

[Reaction sequence 6 (genes listed for only part of it)]
1. AMP => IMP. Reaction R00181. No gene is listed for this step.
2. IMP => Inosine. IMP + H2O <=> Inosine + Orthophosphate (R01126, EC 3.1.3.5). Catalysed by 5'-nucleotidase: SEQ_1278.
3. From the substrate of step 1: AMP => Adenosine. AMP + H2O <=> Adenosine + Orthophosphate (R00183, EC 3.1.3.5). Catalysed by 5'-nucleotidase: SEQ_1278.
4. Adenosine => Inosine. Adenosine + H2O <=> Inosine + Ammonia (R01560, EC 3.5.4.4). Catalysed by adenosine deaminase: SEQ_0877.
5. Inosine <=> Hypoxanthine. Inosine + Orthophosphate <=> Hypoxanthine + alpha-D-Ribose 1-phosphate (R01863, EC 2.4.2.1). Catalysed by purine-nucleoside phosphorylase: SEQ_1354.
6. Hypoxanthine => Xanthine. Reaction R01768 or R01769. No gene is listed for this step.
7. Xanthine => Urate. Reaction R02103 or R02107. No gene is listed for this step.

[Reaction sequence 7 (genes listed for only part of it)]
1. GMP => Guanosine. GMP + H2O <=> Guanosine + Orthophosphate (R01227, EC 3.1.3.5). Catalysed by 5'-nucleotidase: SEQ_1278.
2. Guanosine <=> Guanine. Guanosine + Orthophosphate <=> Guanine + alpha-D-Ribose 1-phosphate (R02147, EC 2.4.2.1). Catalysed by purine-nucleoside phosphorylase: SEQ_1354.
3. Guanine => Xanthine. Reaction R01676. No gene is listed for this step.
4. Xanthine => Urate. Reaction R02103 or R02107. No gene is listed for this step.

[Further reactions]
  Adenine <=> AMP. AMP + Diphosphate <=> Adenine + 5-Phospho-alpha-D-ribose 1-diphosphate (R00190, EC 2.4.2.7). Catalysed by adenine phosphoribosyltransferase: SEQ_1425.
  Hypoxanthine => IMP. IMP + Diphosphate <=> Hypoxanthine + 5-Phospho-alpha-D-ribose 1-diphosphate (R01132, EC 2.4.2.8). Catalysed by hypoxanthine phosphoribosyltransferase: SEQ_0014.
  GMP => IMP. IMP + Ammonia + NADP+ <=> GMP + NADPH + H+ (R01134, EC 1.7.1.7). Catalysed by GMP reductase: SEQ_1153.
  dGMP => Deoxyguanosine. dGMP + H2O <=> Deoxyguanosine + Orthophosphate (R01968, EC 3.1.3.5). Catalysed by 5'-nucleotidase: SEQ_1278.
  Deoxyguanosine <=> Guanine. Deoxyguanosine + Orthophosphate <=> Guanine + 2-Deoxy-D-ribose 1-phosphate (R01969, EC 2.4.2.1). Catalysed by purine-nucleoside phosphorylase: SEQ_1354.
  Guanine => GMP. GMP + Diphosphate <=> Guanine + 5-Phospho-alpha-D-ribose 1-diphosphate (R01229, EC 2.4.2.22, 2.4.2.8). Catalysed by hypoxanthine phosphoribosyltransferase: SEQ_0014; xanthine phosphoribosyltransferase: SEQ_1154.
  dGMP <=> dGDP. ATP + dGMP <=> ADP + dGDP (R02090, EC 2.7.4.8). Catalysed by guanylate kinase: SEQ_1780.
  Uracil => UMP. UMP + Diphosphate <=> Uracil + 5-Phospho-alpha-D-ribose 1-diphosphate (R00966, EC 2.4.2.9). Catalysed by uracil phosphoribosyltransferase: SEQ_1833; pyrimidine operon attenuation protein / uracil phosphoribosyltransferase: SEQ_1317.
  UMP => Uridine. UMP + H2O <=> Uridine + Orthophosphate (R00963, EC 3.1.3.5). Catalysed by 5'-nucleotidase: SEQ_1278.
  Uridine => UMP. ATP + Uridine <=> ADP + UMP (R00964, EC 2.7.1.48). Catalysed by uridine kinase: SEQ_0699, SEQ_1434.
  Uridine => UMP. GTP + Uridine <=> GDP + UMP (R00968, EC 2.7.1.48). Catalysed by uridine kinase: SEQ_0699, SEQ_1434.
  Uridine <=> Uracil. Uridine + Orthophosphate <=> Uracil + alpha-D-Ribose 1-phosphate (R01876, EC 2.4.2.2). Catalysed by pyrimidine-nucleoside phosphorylase: SEQ_1058.
  CMP => Cytidine. CMP + H2O <=> Cytidine + Orthophosphate (R00511, EC 3.1.3.5). Catalysed by 5'-nucleotidase: SEQ_1278.
  Cytidine => CMP. ATP + Cytidine <=> ADP + CMP (R00513, EC 2.7.1.48). Catalysed by uridine kinase: SEQ_0699, SEQ_1434.
  CMP <=> CDP. ATP + CMP <=> ADP + CDP (R00512, EC 2.7.4.25). Catalysed by CMP/dCMP kinase: SEQ_0980.
  Cytidine => CMP. GTP + Cytidine <=> GDP + CMP (R00517, EC 2.7.1.48). Catalysed by uridine kinase: SEQ_0699, SEQ_1434.
  Cytidine => Uridine. Cytidine + H2O <=> Uridine + Ammonia (R01878, EC 3.5.4.5). Catalysed by cytidine deaminase: SEQ_1060.
  Cytidine <=> Cytosine. Cytidine + Orthophosphate <=> Cytosine + alpha-D-Ribose 1-phosphate (R02296, EC 2.4.2.2). Catalysed by pyrimidine-nucleoside phosphorylase: SEQ_1058.
  dCMP => dUMP. dCMP + H2O <=> dUMP + Ammonia (R01663, EC 3.5.4.12). Catalysed by dCMP deaminase: SEQ_0418.
  dUMP => dUDP. ATP + dUMP <=> ADP + dUDP (R02098, EC 2.7.4.9). Catalysed by dTMP kinase: SEQ_1829.
  dUMP => Deoxyuridine. dUMP + H2O <=> Deoxyuridine + Orthophosphate (R02102, EC 3.1.3.5). Catalysed by 5'-nucleotidase: SEQ_1278.
  Deoxyuridine => dUMP. ATP + Deoxyuridine <=> ADP + dUMP (R02099, EC 2.7.1.21). Catalysed by thymidine kinase: SEQ_1160.
  dCMP => Deoxycytidine. dCMP + H2O <=> Deoxycytidine + Orthophosphate (R01664, EC 3.1.3.5). Catalysed by 5'-nucleotidase: SEQ_1278.
  dCMP <=> dCDP. ATP + dCMP <=> ADP + dCDP (R01665, EC 2.7.4.25). Catalysed by CMP/dCMP kinase: SEQ_0980.
  Deoxycytidine => Deoxyuridine. Deoxycytidine + H2O <=> Deoxyuridine + Ammonia (R02485, EC 3.5.4.5). Catalysed by cytidine deaminase: SEQ_1060.
  dTMP => Thymidine. dTMP + H2O <=> Thymidine + Orthophosphate (R01569, EC 3.1.3.5). Catalysed by 5'-nucleotidase: SEQ_1278.
  Thymidine => dTMP. ATP + Thymidine <=> ADP + dTMP (R01567, EC 2.7.1.21). Catalysed by thymidine kinase: SEQ_1160.
  Thymidine <=> Thymine. Thymidine + Orthophosphate <=> Thymine + 2-Deoxy-D-ribose 1-phosphate (R01570, EC 2.4.2.2). Catalysed by pyrimidine-nucleoside phosphorylase: SEQ_1058.
  Adenosine <=> Adenine. Adenosine + Orthophosphate <=> Adenine + alpha-D-Ribose 1-phosphate (R01561, EC 2.4.2.1). Catalysed by purine-nucleoside phosphorylase: SEQ_1354.
  Xanthine => Xanthosine 5'-phosphate. Xanthosine 5'-phosphate + Diphosphate <=> Xanthine + 5-Phospho-alpha-D-ribose 1-diphosphate (R02142, EC 2.4.2.22, 2.4.2.8). Catalysed by hypoxanthine phosphoribosyltransferase: SEQ_0014; xanthine phosphoribosyltransferase: SEQ_1154.
  Xanthosine 5'-phosphate => Xanthosine. Xanthosine 5'-phosphate + H2O <=> Xanthosine + Orthophosphate (R02719, EC 3.1.3.5). Catalysed by 5'-nucleotidase: SEQ_1278.
  Xanthosine <=> Xanthine. Xanthosine + Orthophosphate <=> Xanthine + alpha-D-Ribose 1-phosphate (R02297, EC 2.4.2.1). Catalysed by purine-nucleoside phosphorylase: SEQ_1354.
  ATP => dATP. ATP + Formate <=> dATP + CO2 + H2O (R11634, EC 1.1.98.6). Catalysed by ribonucleoside-triphosphate reductase (formate): SEQ_2146.
  GTP => dGTP. GTP + Formate <=> dGTP + CO2 + H2O (R11633, EC 1.1.98.6). Catalysed by ribonucleoside-triphosphate reductase (formate): SEQ_2146.
  UTP => dUTP. UTP + Formate <=> dUTP + CO2 + H2O (R11635, EC 1.1.98.6). Catalysed by ribonucleoside-triphosphate reductase (formate): SEQ_2146.
  CTP => dCTP. CTP + Formate <=> dCTP + CO2 + H2O (R11636, EC 1.1.98.6). Catalysed by ribonucleoside-triphosphate reductase (formate): SEQ_2146.
  XTP => Xanthosine 5'-phosphate. XTP + H2O <=> Xanthosine 5'-phosphate + Diphosphate (R02720, EC 3.6.1.66). Catalysed by XTP/dITP diphosphohydrolase: SEQ_1867.
  dIDP <=> dITP. ATP + dIDP <=> ADP + dITP (R03530, EC 2.7.4.6). Catalysed by nucleoside-diphosphate kinase: SEQ_1118.
  dITP => 2'-Deoxyinosine 5'-phosphate. dITP + H2O <=> 2'-Deoxyinosine 5'-phosphate + Diphosphate (R03531, EC 3.6.1.66). Catalysed by XTP/dITP diphosphohydrolase: SEQ_1867.
  2'-Deoxyinosine 5'-phosphate => Deoxyinosine. 2'-Deoxyinosine 5'-phosphate + H2O <=> Deoxyinosine + Orthophosphate (R12958, EC 3.1.3.5). Catalysed by 5'-nucleotidase: SEQ_1278.
  Deoxyinosine <=> Hypoxanthine. Deoxyinosine + Orthophosphate <=> Hypoxanthine + 2-Deoxy-D-ribose 1-phosphate (R02748, EC 2.4.2.1). Catalysed by purine-nucleoside phosphorylase: SEQ_1354.
  IDP <=> ITP. ATP + IDP <=> ADP + ITP (R00722, EC 2.7.4.6). Catalysed by nucleoside-diphosphate kinase: SEQ_1118.
  dAMP <=> dADP. ATP + dAMP <=> ADP + dADP (R01547, EC 2.7.4.3). Catalysed by adenylate kinase: SEQ_0076.
  dAMP => Deoxyadenosine. dAMP + H2O <=> Deoxyadenosine + Orthophosphate (R02088, EC 3.1.3.5). Catalysed by 5'-nucleotidase: SEQ_1278.
  Deoxyadenosine => Deoxyinosine. Deoxyadenosine + H2O <=> Deoxyinosine + Ammonia (R02556, EC 3.5.4.4). Catalysed by adenosine deaminase: SEQ_0877.
  Deoxyadenosine <=> Adenine. Deoxyadenosine + Orthophosphate <=> Adenine + 2-Deoxy-D-ribose 1-phosphate (R02557, EC 2.4.2.1). Catalysed by purine-nucleoside phosphorylase: SEQ_1354.

The pathway described above: Nucleotide metabolism - Streptococcus equi subsp. equi 4047
KEGG pathway seu01232
Class: Pathway map

[Modules complete in this genome]
  Adenine ribonucleotide biosynthesis, IMP => ADP,ATP (M00049)
  Guanine ribonucleotide biosynthesis, IMP => GDP,GTP (M00050)
  Pyrimidine ribonucleotide biosynthesis, UMP => UDP/UTP,CDP/CTP (M00052)
  Deoxyribonucleotide biosynthesis, ADP/GDP/CDP/UDP => dATP/dGTP/dCTP/dUTP (M00053)
  Pyrimidine deoxyribonucleotide biosynthesis, UDP => dTTP (M00938)
